One subsystem of W_La_Ca_iIA409_20Z (mkulyashov/20ZR_CS_GSM_model_mSystems), a genome-scale metabolic model of an organism or community that the file does not name: 48 reactions and 44 genes.
The model file names no subsystems; reactions are grouped by the subsystem or pathway that their identifiers have in BiGG, VMH, KEGG or MetaCyc, so a group may be only a fragment of its pathway.

1. 2-c-methyl-d-erythritol 4-phosphate cytidylyltransferase, EC 2.7.7.60
   2-C-methyl-D-erythritol-4-phosphate + CTP + H+ => 4-(cytidine 5'-diphospho)-2-C-methyl-D-erythritol + diphosphate  (cytosol)
   Genes: G_MEALZ_1464

2. 2-c-methyl-d-erythritol 2,4-cyclodiphosphate synthase, EC 4.6.1.12
   2-phospho-4-(cytidine 5'-diphospho)-2-C-methyl-D-erythritol => 2-C-methyl-D-erythritol-2,4-cyclodiphosphate + CMP  (cytosol)
   Genes: G_MEALZ_1465

3. 1-hydroxy-2-methyl-2-(E)-butenyl 4-diphosphate reductase (ipdp), EC 1.17.1.2
   1-hydroxy-2-methyl-2-(E)-butenyl 4-diphosphate + H+ + NADH => H2O + isopentenyl diphosphate + NAD+  (cytosol)
   Genes: G_MEALZ_0404

4. dimethylallyltranstransferase, EC 2.5.1.1
   dimethylallyl diphosphate + isopentenyl diphosphate => geranyl diphosphate + diphosphate  (cytosol)
   Genes: G_MEALZ_1569

5. undecaprenyl diphosphate synthase, EC 2.5.1, 2.5.1.31, 2.5.1.
   (2E,6E)-farnesyl diphosphate + 8 isopentenyl diphosphate => di-trans,octa-cis-undecaprenyl diphosphate + 8 diphosphate  (cytosol)
   Genes: G_MEALZ_2958

6. 1-hydroxy-2-methyl-2-(E)-butenyl 4-diphosphate reductase (dmpp), EC 1.17.1.2
   1-hydroxy-2-methyl-2-(E)-butenyl 4-diphosphate + H+ + NADH => dimethylallyl diphosphate + H2O + NAD+  (cytosol)
   Genes: G_MEALZ_0404

7. glutathione synthetase, EC 6.3.2.3
   ATP + glycine + L-gamma-glutamylcysteine => ADP + glutathione + H+ + phosphate  (cytosol)
   Genes: G_MEALZ_3881

8. malonyl-coa methyltransferase
   S-adenosyl-L-methionine + malonyl-CoA => S-adenosyl-L-homocysteine + H+ + malonyl-CoA methyl ester  (cytosol)
   Genes: G_MEALZ_2318

9. 8-amino-7-oxononanoate synthase, EC 2.3.1.47
   H+ + L-alanine + pimeloyl-CoA => 7-keto-8-aminopelargonate + CO2 + CoA  (cytosol)
   Genes: G_MEALZ_2320 or G_MEALZ_2457

10. adenosylmethionine-8-amino-7-oxononanoate transaminase, EC 2.6.1.62
   7-keto-8-aminopelargonate + S-adenosyl-L-methionine => 7,8-diaminopelargonate + S-adenosyl-4-methylthio-2-oxobutanoate  (cytosol)
   Genes: G_MEALZ_1448

11. dethiobiotin synthetase, EC 6.3.3.3
   7,8-diaminopelargonate + ATP + CO2 => ADP + dethiobiotin + 3 H+ + phosphate  (cytosol)
   Genes: G_MEALZ_2317

12. 5'-deoxyadenosine nuclosidase
   5'-deoxyadenosine + H2O => 2'-deoxyribose + adenine  (cytosol)

13. 3-methyl-2-oxobutanoate hydroxymethyltransferase, EC 2.1.2.11
   3-methyl-2-oxobutanoate + H2O + 5,10-methylenetetrahydrofolate => 2-dehydropantoate + tetrahydrofolate  (cytosol)
   Genes: G_MEALZ_0667

14. 2-dehydropantoate 2-reductase, EC 1.1.1.169
   2-dehydropantoate + H+ + NADPH => NADP+ + (R)-pantoate  (cytosol)
   Genes: G_MEALZ_0776 or G_MEALZ_2855

15. pantothenate synthase, EC 6.3.2.1
   beta-alanine + ATP + (R)-pantoate => AMP + H+ + (R)-pantothenate + diphosphate  (cytosol)
   Genes: G_MEALZ_0666

16. pantothenate kinase, EC 2.7.1.33
   ATP + (R)-pantothenate => D-4'-phosphopantothenate + ADP + H+  (cytosol)
   Genes: G_MEALZ_1919

17. phosphopantothenate-cysteine ligase, EC 6.3.2.5
   D-4'-phosphopantothenate + CTP + L-cysteine => R-4'-phosphopantothenoyl-L-cysteine + CMP + H+ + diphosphate  (cytosol)
   Genes: G_MEALZ_0130

18. phosphopantothenoylcysteine decarboxylase, EC 4.1.1.36
   R-4'-phosphopantothenoyl-L-cysteine + H+ => CO2 + 4'-phosphopantetheine  (cytosol)
   Genes: G_MEALZ_0130

19. pantetheine-phosphate adenylyltransferase, EC 2.7.7.3
   ATP + H+ + 4'-phosphopantetheine => dephospho-CoA + diphosphate  (cytosol)
   Genes: G_MEALZ_0928

20. dephospho-coa kinase, EC 2.7.1.24
   ATP + dephospho-CoA => ADP + CoA + H+  (cytosol)
   Genes: G_MEALZ_0681

21. aspartate 1-decarboxylase, EC 4.1.1.11, 4.1.1.15
   H+ + L-aspartate => beta-alanine + CO2  (cytosol)
   Genes: G_MEALZ_0665

22. gtp cyclohydrolase I, EC 3.5.4.16
   GTP + H2O => 2-Amino-4-hydroxy-6-(erythro-1,2,3-trihydroxypropyl)dihydropteridine triphosphate + formate + H+  (cytosol)
   Genes: G_MEALZ_2038

23. dihydroneopterin triphosphate pyrophosphatase, EC 3.6.1.67
   2-Amino-4-hydroxy-6-(erythro-1,2,3-trihydroxypropyl)dihydropteridine triphosphate + H2O => 7,8-dihydroneopterin monophosphate + H+ + diphosphate  (cytosol)

24. dihydroneopterin monophosphate dephosphorylase, EC 3.6.1, 3.6.1.-
   7,8-dihydroneopterin monophosphate + H2O => 7,8-dihydro-D-neopterin + phosphate  (cytosol)

25. aminodeoxychorismate synthase, EC 2.6.1.85
   chorismate + L-glutamine => 4-amino-4-deoxychorismate + L-glutamate  (cytosol)
   Genes: G_MEALZ_2242

26. aminodeoxychorismate lyase, EC 4.1.3.38
   4-amino-4-deoxychorismate => 4-aminobenzoate + H+ + pyruvate  (cytosol)
   Genes: G_MEALZ_2023 and G_MEALZ_2024

27. dihydropteroate synthase, EC 2.5.1.15
   4-aminobenzoate + 6-hydroxymethyl-dihydropterin diphosphate => 7,8-dihydropteroate + diphosphate  (cytosol)
   Genes: G_MEALZ_1627

28. dihydrofolate synthase, EC 6.3.2.12, 6.3.2.17
   7,8-dihydropteroate + ATP + L-glutamate => ADP + 7,8-dihydrofolate + H+ + phosphate  (cytosol)
   Genes: G_MEALZ_1486

29. dihydrofolate reductase, EC 1.5.1.3
   7,8-dihydrofolate + H+ + NADPH => NADP+ + tetrahydrofolate  (cytosol)
   Genes: G_MEALZ_3832

30. 3,4-dihydroxy-2-butanone-4-phosphate synthase, EC 4.1.99.12
   D-ribulose 5-phosphate => 1-deoxy-L-glycero-tetrulose 4-phosphate + formate + H+  (cytosol)
   Genes: G_MEALZ_2917

31. 5-amino-6-(5-phosphoribosylamino)uracil reductase, EC 1.1.1.193
   5-amino-6-(5-phospho-D-ribosylamino)uracil + H+ + NADPH => 5-amino-6-(5-phospho-D-ribitylamino)uracil + NADP+  (cytosol)
   Genes: G_MEALZ_2919

32. pyrimidine phosphatase, EC 3.1.3.-, 3.1.3.104
   5-amino-6-(5-phospho-D-ribitylamino)uracil + H2O => 5-amino-6-(D-ribitylamino)uracil + phosphate  (cytosol)

33. riboflavin kinase, EC 2.7.1.26
   ATP + riboflavin => ADP + FMN + H+  (cytosol)
   Genes: G_MEALZ_3584

34. fad synthetase, EC 2.7.7.2
   ATP + FMN + H+ => FAD + diphosphate  (cytosol)
   Genes: G_MEALZ_3584

35. fmn reductase (nad(p)h), EC 1.5.1.-, 1.5.1.36, 1.5.1.39
   FMN + 2 H+ + NADH => FMNH2 + NAD+  (cytosol)
   Genes: G_MEALZ_1802

36. 5,6-dimethylbenzimidazole synthase
   FMNH2 + oxygen => dialurate + 5,6-dimethylbenzimidazole + D-erythrose 4-phosphate  (cytosol)
   Genes: G_MEALZ_0954

37. nicotinate-nucleotide-dimethylbenzimidazole phosphoribosyltransferase, EC 2.4.2.21
   beta-nicotinate D-ribonucleotide + 5,6-dimethylbenzimidazole => alpha-ribazole-5'-phosphate + H+ + nicotinate  (cytosol)
   Genes: G_MEALZ_0953

38. adenosylcobalamin phosphate phosphatase
   adenosylcobalamin 5'-phosphate + H2O => coenzyme B12 + phosphate  (cytosol)
   Genes: G_MEALZ_0947

39. lasp oxidase, EC 1.4.3.16
   L-aspartate + oxygen => alpha-iminosuccinate + hydrogen peroxide + H+  (cytosol)
   Genes: G_MEALZ_0580

40. quinolinate synthase, EC 2.5.1.72
   alpha-iminosuccinate + dihydroxyacetone phosphate => 2 H2O + phosphate + quinolinate  (cytosol)
   Genes: G_MEALZ_2234

41. nicotinate-nucleotide diphosphorylase (carboxylating), EC 2.4.2.19
   2 H+ + 5-phospho-alpha-D-ribose 1-diphosphate + quinolinate => beta-nicotinate D-ribonucleotide + CO2 + diphosphate  (cytosol)
   Genes: G_MEALZ_3580

42. porphobilinogen synthase, EC 4.2.1.24
   2 5-amino-levulinate => 2 H2O + H+ + porphobilinogen  (cytosol)
   Genes: G_MEALZ_3467

43. hydroxymethylbilane synthase, EC 2.5.1.61, 4.3.1.8
   H2O + 4 porphobilinogen => 4 H+ + hydroxymethylbilane + 4 ammonia  (cytosol)
   Genes: G_MEALZ_3074

44. uroporphyrinogen-III synthase, EC 4.2.1.75
   hydroxymethylbilane => H2O + uroporphyrinogen-III  (cytosol)
   Genes: G_MEALZ_3073

45. uroporphyrinogen decarboxylase, EC 4.1.1.37
   4 H+ + uroporphyrinogen-III => 4 CO2 + coproporphyrinogen III  (cytosol)
   Genes: G_MEALZ_3232

46. coproporphyrinogen oxidase, EC 1.3.3.3
   coproporphyrinogen III + 2 H+ + oxygen => 2 CO2 + 2 H2O + protoporphyrinogen IX  (cytosol)
   Genes: G_MEALZ_3534

47. ferrochelatase, EC 4.99.1.1
   Fe2+ + protoporphyrin IX => 2 H+ + protoheme IX  (cytosol)
   Genes: G_MEALZ_3642

48. nadp phosphatase, EC 3.1.3.-, 3.1.3.1, 3.1.3.2
   H2O + NADP+ <=> 4 H+ + NAD+ + phosphate  (cytosol)
   Genes: G_MEALZ_3570

Genes: G_MEALZ_1464, G_MEALZ_1465, G_MEALZ_0404, G_MEALZ_1569, G_MEALZ_2958, G_MEALZ_3881, G_MEALZ_2318, G_MEALZ_2320, G_MEALZ_2457, G_MEALZ_1448, G_MEALZ_2317, G_MEALZ_0667, G_MEALZ_0776, G_MEALZ_2855, G_MEALZ_0665, G_MEALZ_0666, G_MEALZ_1919, G_MEALZ_0130, G_MEALZ_0928, G_MEALZ_0681, G_MEALZ_3832, G_MEALZ_2038, G_MEALZ_2242, G_MEALZ_2023, G_MEALZ_2024, G_MEALZ_1627, G_MEALZ_1486, G_MEALZ_2234, G_MEALZ_3580, G_MEALZ_2917, G_MEALZ_2919, G_MEALZ_3584, G_MEALZ_1802, G_MEALZ_0954, G_MEALZ_0953, G_MEALZ_0947, G_MEALZ_0580, G_MEALZ_3467, G_MEALZ_3074, G_MEALZ_3073, G_MEALZ_3232, G_MEALZ_3534, G_MEALZ_3642, G_MEALZ_3570

Subsystem: Cofactor and Prosthetic Group Biosynthesis